A KEGG organism pathway
Organism: Ilumatobacter coccineus (Prokaryotes > Bacteria > Actinomycetota > Ilumatobacter)
The steps and any description are KEGG's general ones. This genome's genes are matched to them by orthology.
Only part of this genome's gene assignments is listed here. (part 2 of 2)

Further reactions:
* Acyl-carrier protein + Malonyl-CoA <=> Malonyl-[acyl-carrier protein]. Malonyl-CoA + Acyl-carrier protein <=> CoA + Malonyl-[acyl-carrier protein] (R01626, EC 2.3.1.39). Catalysed by [acyl-carrier-protein] S-malonyltransferase: fabD (YM304_21340).
* Ultra-long-chain mono-unsaturated trans-2-enoyl-[acyl-carrier protein] <=> Ultra-long-chain mono-unsaturated acyl-[acyl-carrier protein]. Ultra-long-chain mono-unsaturated acyl-[acyl-carrier protein] + NAD+ <=> Ultra-long-chain mono-unsaturated trans-2-enoyl-[acyl-carrier protein] + NADH + H+ (R13269, EC 1.3.1.118). Catalysed by meromycolic acid enoyl-[acyl-carrier protein] reductase: fabI (YM304_19680).
* Ultra-long-chain di-unsaturated trans-2-enoyl-[acyl-carrier protein] <=> Ultra-long-chain di-unsaturated acyl-[acyl-carrier protein]. Ultra-long-chain di-unsaturated acyl-[acyl-carrier protein] + NAD+ <=> Ultra-long-chain di-unsaturated trans-2-enoyl-[acyl-carrier protein] + NADH + H+ (R13273, EC 1.3.1.118). Catalysed by meromycolic acid enoyl-[acyl-carrier protein] reductase: fabI.
* Acetyl-CoA <=> Malonyl-CoA. ATP + Acetyl-CoA + HCO3- <=> ADP + Orthophosphate + Malonyl-CoA (R00742, EC 6.4.1.2). Catalysed by acetyl-CoA/propionyl-CoA/long-chain acyl-CoA carboxylase, biotin carboxylase, biotin carboxyl carrier protein: accA (YM304_28760).
* cis-beta-D-Glucosyl-2-hydroxycinnamate <=> cis-2-Hydroxycinnamate. cis-beta-D-Glucosyl-2-hydroxycinnamate + H2O <=> cis-2-Hydroxycinnamate + D-Glucose (R04998, EC 3.2.1.21). Catalysed by beta-glucosidase: YM304_41100.
* Malonyl-CoA <=> Dodecanoyl-[acyl-carrier protein]. Malonyl-CoA + Acetyl-CoA <=> Dodecanoyl-[acyl-carrier protein] (R11671). Catalysed by 3-oxoacyl-[acyl-carrier protein] reductase: YM304_17120; [acyl-carrier-protein] S-malonyltransferase: fabD.
* L-Aspartate <=> Oxaloacetate. L-Aspartate + 2-Oxoglutarate <=> Oxaloacetate + L-Glutamate (R00355, EC 2.6.1.1). Catalysed by aspartate aminotransferase: YM304_11540.
* Pyruvate <=> Phosphoenolpyruvate. ATP + Pyruvate <=> ADP + Phosphoenolpyruvate (R00200, EC 2.7.1.40). Catalysed by pyruvate kinase: pyk (YM304_20190), pyk (YM304_30560).
* Pyruvate <=> Acetyl-CoA. Pyruvate + CoA + NAD+ <=> Acetyl-CoA + CO2 + NADH + H+ (R00209, EC 1.2.1.104). Catalysed by dihydrolipoyl dehydrogenase: lpd; pyruvate dehydrogenase E2 component (dihydrolipoyllysine-residue acetyltransferase): acoC (YM304_08490).
* Oxaloacetate <=> Phosphoenolpyruvate. GTP + Oxaloacetate <=> GDP + Phosphoenolpyruvate + CO2 (R00431, EC 4.1.1.32). Catalysed by phosphoenolpyruvate carboxykinase (GTP): pckG (YM304_18480).
* Oxaloacetate <=> Phosphoenolpyruvate. ITP + Oxaloacetate <=> IDP + Phosphoenolpyruvate + CO2 (R00726, EC 4.1.1.32). Catalysed by phosphoenolpyruvate carboxykinase (GTP): pckG.
* Sinapyl alcohol <=> Syringyl lignin (R03919, EC 1.11.1.21). Catalysed by catalase-peroxidase: katG (YM304_05430).
* 3,4-Dihydroxy-L-phenylalanine <=> Dopamine. 3,4-Dihydroxy-L-phenylalanine <=> Dopamine + CO2 (R02080, EC 4.1.1.28). Catalysed by aromatic-L-amino-acid/L-tryptophan decarboxylase: YM304_35320.
* L-Tyrosine <=> 3-(4-Hydroxyphenyl)pyruvate. L-Tyrosine + 2-Oxoglutarate <=> 3-(4-Hydroxyphenyl)pyruvate + L-Glutamate (R00734, EC 2.6.1.1, 2.6.1.9). Catalysed by aspartate aminotransferase: YM304_11540; histidinol-phosphate aminotransferase: pat, hisC.
* L-Tyrosine <=> Tyramine. L-Tyrosine <=> Tyramine + CO2 (R00736, EC 4.1.1.28). Catalysed by aromatic-L-amino-acid/L-tryptophan decarboxylase: YM304_35320.
* Coniferyl alcohol <=> Guaiacyl lignin (R02596, EC 1.11.1.21). Catalysed by catalase-peroxidase: katG.
* 4-Coumaryl alcohol <=> p-Hydroxyphenyl lignin (R04007, EC 1.11.1.21). Catalysed by catalase-peroxidase: katG.
* all-trans-Neurosporene <=> beta-Zeacarotene (R04801, EC 5.5.1.19). Catalysed by lycopene beta-cyclase: crtL.
* Dimethylallyl diphosphate <=> tRNA containing 6-isopentenyladenosine. Dimethylallyl diphosphate + tRNA adenine <=> Diphosphate + tRNA containing 6-isopentenyladenosine (R01122, EC 2.5.1.75). Catalysed by tRNA dimethylallyltransferase: miaA (YM304_27020).
* Dimethylallyl diphosphate <=> 1-Hydroxy-2-methyl-2-butenyl 4-diphosphate. Dimethylallyl diphosphate + 2 Oxidized ferredoxin + H2O <=> 1-Hydroxy-2-methyl-2-butenyl 4-diphosphate + 2 Reduced ferredoxin + 2 H+ (R08210, EC 1.17.7.4). Catalysed by 4-hydroxy-3-methylbut-2-en-1-yl diphosphate reductase: ispH.
* 6-Amino-6-deoxyfutalosine <=> Futalosine. 6-Amino-6-deoxyfutalosine + H2O <=> Futalosine + Ammonia (R10695, EC 3.5.4.40). Catalysed by aminodeoxyfutalosine deaminase: add (YM304_15400).
* Diacetyl <=> (S)-Acetoin. Diacetyl + NADH + H+ <=> (S)-Acetoin + NAD+ (R09078, EC 1.1.1.304). Catalysed by meso-butanediol dehydrogenase / (S,S)-butanediol dehydrogenase / diacetyl reductase: YM304_24640.
* 2-Oxoglutarate <=> Succinyl-CoA. 2-Oxoglutarate + CoA + NAD+ <=> Succinyl-CoA + CO2 + NADH + H+ (R08549, EC 1.2.1.105). Catalysed by dihydrolipoyl dehydrogenase: lpd; multifunctional 2-oxoglutarate metabolism enzyme: sucA (YM304_23290).
* L-Glutamate <=> 2-Oxoglutarate. 2 L-Glutamate + NADP+ <=> L-Glutamine + 2-Oxoglutarate + NADPH + H+ (R00114, EC 1.4.1.13). Catalysed by glutamate synthase (NADPH) large chain: gltB (YM304_24460); glutamate synthase (NADPH) small chain: gltD (YM304_24470).
* L-Glutamate <=> L-Glutamyl 5-phosphate. ATP + L-Glutamate <=> ADP + L-Glutamyl 5-phosphate (R00239, EC 2.7.2.11). Catalysed by glutamate 5-kinase: proB (YM304_23440).
* L-Glutamate <=> N-Acetyl-L-glutamate. Acetyl-CoA + L-Glutamate <=> CoA + N-Acetyl-L-glutamate (R00259, EC 2.3.1.1). Catalysed by glutamate N-acetyltransferase / amino-acid N-acetyltransferase: argJ (YM304_29730).
* N-Acetyl-L-glutamate <=> N-Acetyl-L-glutamate 5-phosphate. ATP + N-Acetyl-L-glutamate <=> ADP + N-Acetyl-L-glutamate 5-phosphate (R02649, EC 2.7.2.8). Catalysed by acetylglutamate kinase: argB (YM304_20800).
* Uroporphyrinogen I <=> Coproporphyrinogen I. Uroporphyrinogen I <=> Coproporphyrinogen I + 4 CO2 (R04972, EC 4.1.1.37). Catalysed by uroporphyrinogen decarboxylase: hemE.
* Coproporphyrinogen III <=> Coproporphyrin III. Coproporphyrinogen III + 3 Oxygen <=> Coproporphyrin III + 3 Hydrogen peroxide (R04178, EC 1.3.3.15). Catalysed by protoporphyrinogen/coproporphyrinogen III oxidase: hemY.
* Protoporphyrin <=> Magnesium protoporphyrin. ATP + Protoporphyrin + Magnesium cation + H2O <=> ADP + Orthophosphate + Magnesium protoporphyrin + 2 H+ (R03877, EC 6.6.1.1). Catalysed by magnesium chelatase subunit I: YM304_07520.
* Heme <=> Heme O. Heme + H2O + trans,trans-Farnesyl diphosphate <=> Heme O + Diphosphate (R07411, EC 2.5.1.141). Catalysed by heme o synthase: ctaB (YM304_38720).
* 3-Phospho-D-glycerate <=> 3-Phospho-D-glyceroyl phosphate. ATP + 3-Phospho-D-glycerate <=> ADP + 3-Phospho-D-glyceroyl phosphate (R01512, EC 2.7.2.3). Catalysed by phosphoglycerate kinase: pgk (YM304_21680).
* 3-Phospho-D-glycerate <=> 3-Phosphonooxypyruvate. 3-Phospho-D-glycerate + NAD+ <=> 3-Phosphonooxypyruvate + NADH + H+ (R01513, EC 1.1.1.95). Catalysed by D-3-phosphoglycerate dehydrogenase / 2-oxoglutarate reductase: serA (YM304_12700), YM304_40150.
* L-Serine <=> Pyruvate. L-Serine <=> Pyruvate + Ammonia (R00220, EC 4.3.1.17). Catalysed by L-serine dehydratase: YM304_38890.
* L-Serine <=> O-Phospho-L-serine. O-Phospho-L-serine + H2O <=> L-Serine + Orthophosphate (R00582, EC 3.1.3.3). Catalysed by phosphoserine / homoserine phosphotransferase: thrH.
* O-Phospho-L-serine <=> 3-Phosphonooxypyruvate. O-Phospho-L-serine + 2-Oxoglutarate <=> 3-Phosphonooxypyruvate + L-Glutamate (R04173, EC 2.6.1.52). Catalysed by phosphoserine aminotransferase: serC (YM304_11530).
* L-Serine <=> L-Cysteine. L-Serine + Hydrogen sulfide <=> L-Cysteine + H2O (R00891, EC 4.2.1.22). Catalysed by cystathionine beta-synthase: YM304_15010.
* L-Serine <=> L-Cystathionine. L-Serine + L-Homocysteine <=> L-Cystathionine + H2O (R01290, EC 4.2.1.22). Catalysed by cystathionine beta-synthase: YM304_15010.
* L-Cystathionine <=> L-Cysteine. L-Cystathionine + H2O <=> L-Cysteine + Ammonia + 2-Oxobutanoate (R01001, EC 4.4.1.1). Catalysed by cystathionine gamma-lyase: YM304_12220.
* L-Cystathionine <=> L-Homocysteine. L-Cystathionine + H2O <=> L-Homocysteine + Ammonia + Pyruvate (R01286, EC 4.4.1.13). Catalysed by cysteine-S-conjugate beta-lyase: metC (YM304_39660).
* 2-(2'-Methylthio)ethylmalic acid <=> 3-(2'-Methylthio)ethylmalic acid (R08620, EC 4.2.1.170). Catalysed by 3-isopropylmalate/(R)-2-methylmalate dehydratase large subunit: leuC.
* 2-Oxo-5-methylthiopentanoic acid <=> Homomethionine. 2-Oxo-5-methylthiopentanoic acid + L-Amino acid <=> Homomethionine + 2-Oxo acid (R08622, EC 2.6.1.-). Catalysed by branched-chain amino acid aminotransferase: ilvE.
* L-Homocysteine <=> L-Methionine. S-Methyl-L-methionine + L-Homocysteine <=> 2 L-Methionine (R11063, EC 2.1.1.10). Catalysed by homocysteine S-methyltransferase: mmuM (YM304_04390).
* 2-Phospho-D-glycerate <=> Phosphoenolpyruvate. 2-Phospho-D-glycerate <=> Phosphoenolpyruvate + H2O (R00658, EC 4.2.1.11). Catalysed by enolase 1/2/3: eno (YM304_33170).
* 2-Phospho-D-glycerate <=> 3-Phospho-D-glycerate (R01518, EC 5.4.2.11, 5.4.2.12). Catalysed by 2,3-bisphosphoglycerate-independent phosphoglycerate mutase: gpmI (YM304_39240); 2,3-bisphosphoglycerate-dependent phosphoglycerate mutase: YM304_16840.
* Ammonia <=> L-Glutamine. L-Glutamine + H2O <=> L-Glutamate + Ammonia (R00256, EC 3.5.1.2, 6.3.5.5). Catalysed by glutaminase: glsA (YM304_31950); carbamoyl-phosphate synthase large subunit: carB; carbamoyl-phosphate synthase small subunit: carA; phosphoribosylformylglycinamidine synthase subunit PurQ / glutaminase: purQ (YM304_23710).
* L-Proline <=> (S)-1-Pyrroline-5-carboxylate. L-Proline + NAD+ <=> (S)-1-Pyrroline-5-carboxylate + NADH + H+ (R01248, EC 1.5.1.2). Catalysed by pyrroline-5-carboxylate reductase: proC (YM304_37880).
* L-Proline <=> (S)-1-Pyrroline-5-carboxylate. L-Proline + NADP+ <=> (S)-1-Pyrroline-5-carboxylate + NADPH + H+ (R01251, EC 1.5.1.2). Catalysed by pyrroline-5-carboxylate reductase: proC.
* L-Proline <=> (S)-1-Pyrroline-5-carboxylate. L-Proline + Quinone <=> (S)-1-Pyrroline-5-carboxylate + Hydroquinone (R01253, EC 1.5.5.2). Catalysed by RHH-type transcriptional regulator, proline utilization regulon repressor / proline dehydrogenase / delta 1-pyrroline-5-carboxylate dehydrogenase: putA (YM304_01730).
* ATP + Glycerol <=> ADP + sn-Glycerol 3-phosphate (R00847, EC 2.7.1.30). Catalysed by glycerol kinase: glpK (YM304_19020), glpK (YM304_19210), glpK (YM304_31750).
* Links Triacylglycerol and 1,2-Diacyl-sn-glycerol. Triacylglycerol + H2O <=> 1,2-Diacyl-sn-glycerol + Fatty acid (R02250, EC 3.1.1.3). Catalysed by triacylglycerol lipase: YM304_12020.
* Phosphatidate <=> CDP-diacylglycerol. CTP + Phosphatidate <=> Diphosphate + CDP-diacylglycerol (R01799, EC 2.7.7.41). Catalysed by phosphatidate cytidylyltransferase: cdsA (YM304_27450).
* Phosphatidate <=> 1-Acyl-sn-glycerol 3-phosphate. Phosphatidate + CoA <=> 1-Acyl-sn-glycerol 3-phosphate + Acyl-CoA (R02241, EC 2.3.1.51). Catalysed by 1-acyl-sn-glycerol-3-phosphate acyltransferase: YM304_31050.
* ADP <=> ATP. ATP + NDP <=> ADP + Nucleoside triphosphate (R00331, EC 2.7.4.6). Catalysed by nucleoside-diphosphate kinase: ndk (YM304_18350).
* L-Glutamate 5-semialdehyde <=> L-Glutamyl 5-phosphate. L-Glutamate 5-semialdehyde + Orthophosphate + NADP+ <=> L-Glutamyl 5-phosphate + NADPH + H+ (R03313, EC 1.2.1.41). Catalysed by glutamate-5-semialdehyde dehydrogenase: proA (YM304_24510).
* N-Acetyl-L-glutamate 5-semialdehyde <=> N-Acetyl-L-glutamate 5-phosphate. N-Acetyl-L-glutamate 5-semialdehyde + Orthophosphate + NADP+ <=> N-Acetyl-L-glutamate 5-phosphate + NADPH + H+ (R03443, EC 1.2.1.38). Catalysed by N-acetyl-gamma-glutamyl-phosphate reductase: argC (YM304_20790).
* L-Ornithine <=> L-Proline. L-Ornithine <=> L-Proline + Ammonia (R00671, EC 4.3.1.12). Catalysed by ornithine cyclodeaminase: ocd (YM304_01710).
* sn-Glycerol 3-phosphate <=> Glycerone phosphate. sn-Glycerol 3-phosphate + NAD+ <=> Glycerone phosphate + NADH + H+ (R00842, EC 1.1.1.94). Catalysed by glycerol-3-phosphate dehydrogenase (NAD(P)+): gpsA (YM304_14950).
* sn-Glycerol 3-phosphate <=> Glycerone phosphate. sn-Glycerol 3-phosphate + NADP+ <=> Glycerone phosphate + NADPH + H+ (R00844, EC 1.1.1.94). Catalysed by glycerol-3-phosphate dehydrogenase (NAD(P)+): gpsA.
* sn-Glycerol 3-phosphate <=> Glycerone phosphate. sn-Glycerol 3-phosphate + FAD <=> Glycerone phosphate + FADH2 (R00848, EC 1.1.5.3). Catalysed by glycerol-3-phosphate dehydrogenase: glpD (YM304_15310), glpD (YM304_28030).
* D-Ribulose 5-phosphate <=> D-Xylulose 5-phosphate (R01529, EC 5.1.3.1). Catalysed by ribulose-phosphate 3-epimerase: rpe (YM304_23000).
* D-Fructose 6-phosphate <=> D-Fructose 1,6-bisphosphate. ATP + D-Fructose 6-phosphate <=> ADP + D-Fructose 1,6-bisphosphate (R00756, EC 2.7.1.11). Catalysed by 6-phosphofructokinase 2: pfkB (YM304_32100); ATP-dependent phosphofructokinase / diphosphate-dependent phosphofructokinase: YM304_19230.
* D-Fructose 1,6-bisphosphate <=> Glycerone phosphate + D-Glyceraldehyde 3-phosphate (R01068, EC 4.1.2.13). Catalysed by fructose-bisphosphate aldolase, class II: fba (YM304_24160); fructose-bisphosphate aldolase, class I: YM304_40140.
* D-Glyceraldehyde 3-phosphate <=> Glycerone phosphate (R01015, EC 5.3.1.1). Catalysed by triosephosphate isomerase (TIM): tpiA (YM304_21690).
* D-Glyceraldehyde 3-phosphate <=> 3-Phospho-D-glyceroyl phosphate. D-Glyceraldehyde 3-phosphate + Orthophosphate + NAD+ <=> 3-Phospho-D-glyceroyl phosphate + NADH + H+ (R01061, EC 1.2.1.12). Catalysed by glyceraldehyde 3-phosphate dehydrogenase (phosphorylating): gap (YM304_21670).
* D-Ribose 5-phosphate <=> 5-Phospho-alpha-D-ribose 1-diphosphate. ATP + D-Ribose 5-phosphate <=> AMP + 5-Phospho-alpha-D-ribose 1-diphosphate (R01049, EC 2.7.6.1). Catalysed by ribose-phosphate pyrophosphokinase: prs (YM304_33090).
* D-Ribose 5-phosphate <=> D-Ribulose 5-phosphate (R01056, EC 5.3.1.6). Catalysed by ribose 5-phosphate isomerase B: rpiB (YM304_10540).
* D-Glyceraldehyde 3-phosphate + Sedoheptulose 7-phosphate <=> D-Erythrose 4-phosphate + D-Fructose 6-phosphate. Sedoheptulose 7-phosphate + D-Glyceraldehyde 3-phosphate <=> D-Erythrose 4-phosphate + D-Fructose 6-phosphate (R08575, EC 2.2.1.2). Catalysed by transaldolase: tal (YM304_26290).
* D-Fructose 6-phosphate <=> D-Fructose 1,6-bisphosphate. D-Fructose 1,6-bisphosphate + H2O <=> D-Fructose 6-phosphate + Orthophosphate (R00762, EC 3.1.3.11). Catalysed by fructose-1,6-bisphosphatase II: glpX (YM304_10700).
* D-Fructose 6-phosphate <=> D-Fructose 1,6-bisphosphate. Diphosphate + D-Fructose 6-phosphate <=> Orthophosphate + D-Fructose 1,6-bisphosphate (R00764, EC 2.7.1.90). Catalysed by ATP-dependent phosphofructokinase / diphosphate-dependent phosphofructokinase: YM304_19230.
* 2-Oxoadipate <=> Glutaryl-CoA. 2-Oxoadipate + CoA + NAD+ <=> Glutaryl-CoA + CO2 + NADH + H+ (R01933, EC 1.2.1.-). Catalysed by dihydrolipoyl dehydrogenase: lpd.
* Indole <=> L-Tryptophan. L-Serine + Indole <=> L-Tryptophan + H2O (R00674, EC 4.2.1.20). Catalysed by tryptophan synthase alpha chain: trpA; tryptophan synthase beta chain: trpB.
* L-Arginine <=> Urea + L-Ornithine. L-Arginine + H2O <=> L-Ornithine + Urea (R00551, EC 3.5.3.1). Catalysed by arginase: YM304_42010.
* L-Arginine <=> Agmatine. L-Arginine <=> Agmatine + CO2 (R00566, EC 4.1.1.19). Catalysed by arginine decarboxylase: speA (YM304_25640).
* N1-[(S)-3-amino-3-carboxypropyl]agmatine <=> N1-(3-Aminopropyl)agmatine. N1-[(S)-3-amino-3-carboxypropyl]agmatine <=> N1-(3-Aminopropyl)agmatine + CO2 (R13284, EC 4.1.1.127). Catalysed by carboxyaminopropylagmatine decarboxylase: nspC (YM304_25620).
* N1-(3-Aminopropyl)agmatine <=> Spermidine. N1-(3-Aminopropyl)agmatine + H2O <=> Spermidine + Urea (R10347, EC 3.5.3.24). Catalysed by N1-aminopropylagmatine ureohydrolase: speB (YM304_25610).
* Propanoyl-CoA <=> (S)-Methylmalonyl-CoA. ATP + Propanoyl-CoA + HCO3- <=> ADP + Orthophosphate + (S)-Methylmalonyl-CoA (R01859, EC 6.4.1.3). Catalysed by propionyl-CoA carboxylase alpha subunit: accA (YM304_22370); acetyl-CoA/propionyl-CoA/long-chain acyl-CoA carboxylase, biotin carboxylase, biotin carboxyl carrier protein: accA.
* Prephenate <=> 3-(4-Hydroxyphenyl)pyruvate. Prephenate + NAD+ <=> 3-(4-Hydroxyphenyl)pyruvate + CO2 + NADH + H+ (R01728, EC 1.3.1.12). Catalysed by prephenate dehydrogenase: tyrA (YM304_24990).
* Isocitrate <=> Oxalosuccinate. Isocitrate + NADP+ <=> Oxalosuccinate + NADPH + H+ (R01899, EC 1.1.1.42). Catalysed by isocitrate dehydrogenase: icd (YM304_21210).
* Oxalosuccinate <=> 2-Oxoglutarate. Oxalosuccinate <=> 2-Oxoglutarate + CO2 (R00268, EC 1.1.1.42). Catalysed by isocitrate dehydrogenase: icd.
* (S)-Malate <=> Fumarate. (S)-Malate <=> Fumarate + H2O (R01082, EC 4.2.1.2). Catalysed by fumarate hydratase, class II: fumC (YM304_06050).
* alpha-D-Glucose 6-phosphate <=> beta-D-Glucose 6-phosphate (R02739, EC 5.3.1.9). Catalysed by glucose-6-phosphate isomerase: pgl_pgi (YM304_30670).
* beta-D-Glucose 6-phosphate <=> D-Glucono-1,5-lactone 6-phosphate. beta-D-Glucose 6-phosphate + NADP+ <=> D-Glucono-1,5-lactone 6-phosphate + NADPH + H+ (R02736, EC 1.1.1.363, 1.1.1.49). Catalysed by glucose-6-phosphate 1-dehydrogenase: zwf (YM304_11690).
* 6-Phospho-D-gluconate <=> D-Ribulose 5-phosphate. 6-Phospho-D-gluconate + NADP+ <=> D-Ribulose 5-phosphate + CO2 + NADPH + H+ (R01528, EC 1.1.1.44). Catalysed by 6-phosphogluconate dehydrogenase: gnd (YM304_11700).
* 6-Phospho-D-gluconate <=> D-Ribulose 5-phosphate. 6-Phospho-D-gluconate + NAD+ <=> D-Ribulose 5-phosphate + CO2 + NADH + H+ (R10221, EC 1.1.1.343). Catalysed by 6-phosphogluconate dehydrogenase: gnd.
* beta-D-Glucose 6-phosphate <=> D-Glucono-1,5-lactone 6-phosphate. beta-D-Glucose 6-phosphate + NAD+ <=> D-Glucono-1,5-lactone 6-phosphate + NADH + H+ (R10907, EC 1.1.1.363). Catalysed by glucose-6-phosphate 1-dehydrogenase: zwf.
* alpha-D-Glucose 6-phosphate <=> beta-D-Fructose 6-phosphate (R02740, EC 5.3.1.9). Catalysed by glucose-6-phosphate isomerase: pgl_pgi.
* alpha-D-Glucose 6-phosphate <=> D-Fructose 6-phosphate (R13199, EC 5.3.1.9). Catalysed by glucose-6-phosphate isomerase: pgl_pgi.
* D-Glucose 6-phosphate <=> D-Glucose. ATP + D-Glucose <=> ADP + D-Glucose 6-phosphate (R00299, EC 2.7.1.2). Catalysed by glucokinase: glk (YM304_19170), YM304_36430.
* D-Glucono-1,5-lactone <=> D-Gluconic acid. D-Glucono-1,5-lactone + H2O <=> D-Gluconic acid (R01519, EC 3.1.1.17). Catalysed by gluconolactonase: YM304_16460.
* D-Glucose 6-phosphate <=> D-Fructose 6-phosphate (R00771, EC 5.3.1.9). Catalysed by glucose-6-phosphate isomerase: pgl_pgi.
* D-Glucose 6-phosphate <=> 1D-myo-Inositol 3-phosphate (R07324, EC 5.5.1.4). Catalysed by myo-inositol-1-phosphate synthase: ino1 (YM304_33560).
* 1D-myo-Inositol 3-phosphate <=> myo-Inositol. 1D-myo-Inositol 3-phosphate + H2O <=> myo-Inositol + Orthophosphate (R01187, EC 3.1.3.25). Catalysed by myo-inositol-1(or 4)-monophosphatase: suhB (YM304_02950), suhB (YM304_19270), YM304_22830.
* Starch <=> D-Glucose 1-phosphate. Starch + Orthophosphate <=> Amylose + D-Glucose 1-phosphate (R02111, EC 2.4.1.1). Catalysed by glycogen phosphorylase: glgP (YM304_10810).
* alpha,alpha-Trehalose <=> D-Glucose. alpha,alpha-Trehalose + Orthophosphate <=> D-Glucose + beta-D-Glucose 1-phosphate (R02727, EC 2.4.1.64). Catalysed by alpha,alpha-trehalose phosphorylase: YM304_15570.
* L-Homoserine <=> O-Succinyl-L-homoserine. Succinyl-CoA + L-Homoserine <=> CoA + O-Succinyl-L-homoserine (R01777, EC 2.3.1.46). Catalysed by homoserine O-acetyltransferase/O-succinyltransferase: metX (YM304_23840).
* O-Succinyl-L-homoserine <=> Succinate + L-Cystathionine. O-Succinyl-L-homoserine + L-Cysteine <=> L-Cystathionine + Succinate (R03260, EC 2.5.1.48). Catalysed by cystathionine gamma-synthase: metB (YM304_15000).
* Succinate <=> Succinyl-CoA. ATP + Succinate + CoA <=> ADP + Orthophosphate + Succinyl-CoA (R00405, EC 6.2.1.5). Catalysed by succinyl-CoA synthetase alpha subunit: sucD (YM304_36090); succinyl-CoA synthetase beta subunit: sucC (YM304_36100).
* Succinate <=> Fumarate. Quinone + Succinate <=> Hydroquinone + Fumarate (R02164, EC 1.3.5.1). Catalysed by succinate dehydrogenase flavoprotein subunit: sdhA (YM304_07480); succinate dehydrogenase iron-sulfur subunit: sdhB (YM304_07490); succinate dehydrogenase cytochrome b subunit: sdhC (YM304_07470).
* Links Echinenone and 3'-Hydroxyechinenone. Echinenone + 2 Reduced ferredoxin + H+ + Oxygen <=> 3'-Hydroxyechinenone + 2 Oxidized ferredoxin + H2O (R07561, EC 1.14.15.24). Catalysed by beta-carotene 3-hydroxylase: crtZ.
* Links 3'-Hydroxyechinenone and Adonixanthin. 3'-Hydroxyechinenone + 2 Reduced ferredoxin + H+ + Oxygen <=> Adonixanthin + 2 Oxidized ferredoxin + H2O (R07569, EC 1.14.15.24). Catalysed by beta-carotene 3-hydroxylase: crtZ.
* Echinenone <=> 3-Hydroxyechinenone. Echinenone + 2 Reduced ferredoxin + H+ + Oxygen <=> 3-Hydroxyechinenone + 2 Oxidized ferredoxin + H2O (R07562, EC 1.14.15.24). Catalysed by beta-carotene 3-hydroxylase: crtZ.
* 3-Hydroxyechinenone <=> Adonixanthin. 3-Hydroxyechinenone + 2 Reduced ferredoxin + H+ + Oxygen <=> Adonixanthin + 2 Oxidized ferredoxin + H2O (R07570, EC 1.14.15.24). Catalysed by beta-carotene 3-hydroxylase: crtZ.
* Fe-coproporphyrin III <=> Coproporphyrin III. Fe-coproporphyrin III + 2 H+ <=> Coproporphyrin III + Fe2+ (R11329, EC 4.99.1.9). Catalysed by protoporphyrin/coproporphyrin ferrochelatase: hemH.
* AMP <=> ADP. ATP + AMP <=> 2 ADP (R00127, EC 2.7.4.3). Catalysed by adenylate kinase: adk (YM304_08460).
* IMP <=> 1-(5'-Phosphoribosyl)-5-formamido-4-imidazolecarboxamide. IMP + H2O <=> 1-(5'-Phosphoribosyl)-5-formamido-4-imidazolecarboxamide (R01127, EC 3.5.4.10). Catalysed by phosphoribosylaminoimidazolecarboxamide formyltransferase / IMP cyclohydrolase: purH (YM304_07240).
* IMP <=> Xanthosine 5'-phosphate. IMP + NAD+ + H2O <=> Xanthosine 5'-phosphate + NADH + H+ (R01130, EC 1.1.1.205). Catalysed by IMP dehydrogenase: guaB (YM304_23650).
* Xanthosine 5'-phosphate <=> Xanthosine. Xanthosine 5'-phosphate + H2O <=> Xanthosine + Orthophosphate (R02719, EC 3.1.3.5). Catalysed by 5'/3'-nucleotidase: surE (YM304_12110).
* Xanthosine <=> Xanthine. Xanthosine + Orthophosphate <=> Xanthine + alpha-D-Ribose 1-phosphate (R02297, EC 2.4.2.1). Catalysed by purine-nucleoside phosphorylase: deoD (YM304_07310).
* Sulfate <=> Adenylyl sulfate. ATP + Sulfate <=> Diphosphate + Adenylyl sulfate (R00529, EC 2.7.7.4). Catalysed by bifunctional enzyme CysN/CysC: cysNC (YM304_32870); sulfate adenylyltransferase subunit 2: cysD (YM304_32880).
* 5-Phosphoribosylamine <=> 5-Phospho-alpha-D-ribose 1-diphosphate. 5-Phosphoribosylamine + Diphosphate + L-Glutamate <=> L-Glutamine + 5-Phospho-alpha-D-ribose 1-diphosphate + H2O (R01072, EC 2.4.2.14). Catalysed by amidophosphoribosyltransferase: purF (YM304_23690).
* L-Leucine <=> 4-Methyl-2-oxopentanoate. L-Leucine + 2-Oxoglutarate <=> 4-Methyl-2-oxopentanoate + L-Glutamate (R01090, EC 2.6.1.42). Catalysed by branched-chain amino acid aminotransferase: ilvE.
* Butanoyl-CoA <=> Crotonoyl-CoA. Butanoyl-CoA + FAD <=> FADH2 + Crotonoyl-CoA (R01175, EC 1.3.8.7). Catalysed by acyl-CoA dehydrogenase: YM304_02870.
* alpha-D-Glucose <=> beta-D-Glucose (R01602, EC 5.1.3.3). Catalysed by aldose 1-epimerase: YM304_09300.
* beta-D-Glucose <=> beta-D-Glucose 6-phosphate. ATP + beta-D-Glucose <=> ADP + beta-D-Glucose 6-phosphate (R01600, EC 2.7.1.2). Catalysed by glucokinase: glk, YM304_36430.
* beta-D-Glucose <=> beta-D-Glucose 6-phosphate. Polyphosphate + beta-D-Glucose <=> Polyphosphate + beta-D-Glucose 6-phosphate (R02187, EC 2.7.1.63). Catalysed by polyphosphate glucokinase: ppgK (YM304_17730), ppgK (YM304_30890).
* Apo-[acyl-carrier protein] <=> Acyl-carrier protein. CoA + Apo-[acyl-carrier protein] <=> Adenosine 3',5'-bisphosphate + Acyl-carrier protein (R01625, EC 2.7.8.7). Catalysed by holo-[acyl-carrier protein] synthase: acpS (YM304_08850).
* alpha-D-Glucose <=> alpha-D-Glucose 6-phosphate. ATP + alpha-D-Glucose <=> ADP + alpha-D-Glucose 6-phosphate (R01786, EC 2.7.1.2). Catalysed by glucokinase: glk, YM304_36430.
* alpha-D-Glucose <=> alpha-D-Glucose 6-phosphate. Polyphosphate + alpha-D-Glucose <=> Polyphosphate + alpha-D-Glucose 6-phosphate (R02189, EC 2.7.1.63). Catalysed by polyphosphate glucokinase: ppgK.
* N-Acetylornithine <=> N-Acetyl-L-glutamate 5-semialdehyde. N-Acetylornithine + 2-Oxoglutarate <=> N-Acetyl-L-glutamate 5-semialdehyde + L-Glutamate (R02283, EC 2.6.1.11). Catalysed by acetylornithine/N-succinyldiaminopimelate aminotransferase: argD (YM304_20810).
* Bilirubin beta-diglucuronide <=> D-Urobilinogen. Bilirubin beta-diglucuronide + 2 H2O + 3 Reduced acceptor <=> D-Urobilinogen + 2 D-Glucuronate + 3 Acceptor (R04979, EC 3.2.1.31). Catalysed by beta-glucuronidase: YM304_25780.
* Prunasin <=> Mandelonitrile. Prunasin + H2O <=> Mandelonitrile + D-Glucose (R02558, EC 3.2.1.21). Catalysed by beta-glucosidase: YM304_41100.
* (R,R)-Butane-2,3-diol <=> (R)-Acetoin. (R,R)-Butane-2,3-diol + NAD+ <=> (R)-Acetoin + NADH + H+ (R02946, EC 1.1.1.4). Catalysed by (R,R)-butanediol dehydrogenase / meso-butanediol dehydrogenase / diacetyl reductase: YM304_08620.
* Prunasin <=> Amygdalin. Prunasin + D-Glucose <=> Amygdalin + H2O (R02985, EC 3.2.1.21). Catalysed by beta-glucosidase: YM304_41100.
* (S)-2-Methylbutanoyl-CoA <=> 2-Methylbut-2-enoyl-CoA. (S)-2-Methylbutanoyl-CoA + Acceptor <=> 2-Methylbut-2-enoyl-CoA + Reduced acceptor (R03172, EC 1.3.8.7). Catalysed by acyl-CoA dehydrogenase: YM304_02870.
* Links (S)-2-Methylbutanoyl-CoA and CoA. (S)-2-Methylbutanoyl-CoA + Enzyme N6-(dihydrolipoyl)lysine <=> CoA + [Dihydrolipoyllysine-residue (2-methylpropanoyl)transferase] S-(2-methylbutanoyl)dihydrolipoyllysine (R03174, EC 2.3.1.168). Catalysed by 2-oxoisovalerate dehydrogenase E2 component (dihydrolipoyl transacylase): bkdB (YM304_17920).
* (S,S)-Butane-2,3-diol <=> (S)-Acetoin. (S,S)-Butane-2,3-diol + NAD+ <=> (S)-Acetoin + NADH + H+ (R03707, EC 1.1.1.76). Catalysed by meso-butanediol dehydrogenase / (S,S)-butanediol dehydrogenase / diacetyl reductase: YM304_24640.
* 5'-Phosphoribosylglycinamide <=> 5'-Phosphoribosyl-N-formylglycinamide. 10-Formyltetrahydrofolate + 5'-Phosphoribosylglycinamide <=> Tetrahydrofolate + 5'-Phosphoribosyl-N-formylglycinamide (R04325, EC 2.1.2.2). Catalysed by phosphoribosylglycinamide formyltransferase 1: purN (YM304_23660).
* 5'-Phosphoribosyl-N-formylglycinamide <=> 2-(Formamido)-N1-(5'-phosphoribosyl)acetamidine. ATP + 5'-Phosphoribosyl-N-formylglycinamide + L-Glutamine + H2O <=> ADP + Orthophosphate + 2-(Formamido)-N1-(5'-phosphoribosyl)acetamidine + L-Glutamate (R04463, EC 6.3.5.3). Catalysed by phosphoribosylformylglycinamidine synthase subunit PurQ / glutaminase: purQ; phosphoribosylformylglycinamidine synthase subunit PurSL: purS (YM304_23720).
* Aminoimidazole ribotide <=> 5-Carboxyamino-1-(5-phospho-D-ribosyl)imidazole. ATP + Aminoimidazole ribotide + HCO3- <=> ADP + Orthophosphate + 5-Carboxyamino-1-(5-phospho-D-ribosyl)imidazole (R07404, EC 6.3.4.18). Catalysed by 5-(carboxyamino)imidazole ribonucleotide synthase: purK (YM304_41820).
* 5-Carboxyamino-1-(5-phospho-D-ribosyl)imidazole <=> 1-(5-Phospho-D-ribosyl)-5-amino-4-imidazolecarboxylate (R07405, EC 5.4.99.18). Catalysed by 5-(carboxyamino)imidazole ribonucleotide mutase: purE (YM304_41830).
* 1-(5-Phospho-D-ribosyl)-5-amino-4-imidazolecarboxylate <=> 1-(5'-Phosphoribosyl)-5-amino-4-(N-succinocarboxamide)-imidazole. ATP + 1-(5-Phospho-D-ribosyl)-5-amino-4-imidazolecarboxylate + L-Aspartate <=> ADP + Orthophosphate + 1-(5'-Phosphoribosyl)-5-amino-4-(N-succinocarboxamide)-imidazole (R04591, EC 6.3.2.6). Catalysed by phosphoribosylaminoimidazole-succinocarboxamide synthase: purC (YM304_23700).
* 1-(5'-Phosphoribosyl)-5-amino-4-(N-succinocarboxamide)-imidazole <=> 1-(5'-Phosphoribosyl)-5-amino-4-imidazolecarboxamide. 1-(5'-Phosphoribosyl)-5-amino-4-(N-succinocarboxamide)-imidazole <=> Fumarate + 1-(5'-Phosphoribosyl)-5-amino-4-imidazolecarboxamide (R04559, EC 4.3.2.2). Catalysed by adenylosuccinate lyase: purB (YM304_38920).
* 1-(5'-Phosphoribosyl)-5-amino-4-imidazolecarboxamide <=> 1-(5'-Phosphoribosyl)-5-formamido-4-imidazolecarboxamide. 10-Formyltetrahydrofolate + 1-(5'-Phosphoribosyl)-5-amino-4-imidazolecarboxamide <=> Tetrahydrofolate + 1-(5'-Phosphoribosyl)-5-formamido-4-imidazolecarboxamide (R04560, EC 2.1.2.3). Catalysed by phosphoribosylaminoimidazolecarboxamide formyltransferase / IMP cyclohydrolase: purH.
* meso-2,3-Butanediol <=> (S)-Acetoin. meso-2,3-Butanediol + NAD+ <=> (S)-Acetoin + NADH + H+ (R10504, EC 1.1.1.-). Catalysed by (R,R)-butanediol dehydrogenase / meso-butanediol dehydrogenase / diacetyl reductase: YM304_08620.
* meso-2,3-Butanediol <=> (R)-Acetoin. meso-2,3-Butanediol + NAD+ <=> (R)-Acetoin + NADH + H+ (R10505, EC 1.1.1.-). Catalysed by meso-butanediol dehydrogenase / (S,S)-butanediol dehydrogenase / diacetyl reductase: YM304_24640.
* Very-long-chain acyl-CoA <=> Very-long-chain alpha-carboxyacyl-CoA. ATP + Very-long-chain acyl-CoA + HCO3- <=> ADP + Orthophosphate + Very-long-chain alpha-carboxyacyl-CoA (R13256, EC 6.4.1.-). Catalysed by acetyl-CoA/propionyl-CoA/long-chain acyl-CoA carboxylase, biotin carboxylase, biotin carboxyl carrier protein: accA.
* Links Very-long-chain acyl-[acyl-carrier protein] and Very-long-chain trans-2-enoyl-[acyl-carrier protein]. Very-long-chain acyl-[acyl-carrier protein] + NAD+ <=> Very-long-chain trans-2-enoyl-[acyl-carrier protein] + NADH + H+ (R13265, EC 1.3.1.118). Catalysed by meromycolic acid enoyl-[acyl-carrier protein] reductase: fabI.
* UDP-glucose <=> D-Glucose 1-phosphate. UTP + D-Glucose 1-phosphate <=> Diphosphate + UDP-glucose (R00289, EC 2.7.7.9). Catalysed by UTP--glucose-1-phosphate uridylyltransferase: galU (YM304_11010).
* UDP-glucose <=> alpha,alpha'-Trehalose 6-phosphate. UDP-glucose + alpha-D-Glucose 6-phosphate <=> UDP + alpha,alpha'-Trehalose 6-phosphate (R02737, EC 2.4.1.15). Catalysed by trehalose 6-phosphate synthase: otsA (YM304_14990).
* alpha,alpha'-Trehalose 6-phosphate <=> alpha,alpha-Trehalose. alpha,alpha'-Trehalose 6-phosphate + H2O <=> alpha,alpha-Trehalose + Orthophosphate (R02778, EC 3.1.3.12). Catalysed by trehalose 6-phosphate phosphatase: otsB (YM304_14980).
* (S)-3-Methyl-2-oxopentanoic acid + Enzyme N6-(lipoyl)lysine <=> [Dihydrolipoyllysine-residue (2-methylpropanoyl)transferase] S-(2-methylbutanoyl)dihydrolipoyllysine + CO2 (R04225, EC 1.2.4.4). Catalysed by 2-oxoisovalerate dehydrogenase E1 component subunit alpha: bkdA1 (YM304_17900); 2-oxoisovalerate dehydrogenase E1 component subunit beta: bkdA2 (YM304_17910).
* Prephytoene diphosphate <=> all-trans-Phytoene + Diphosphate (R07270, EC 2.5.1.32). Catalysed by 15-cis-phytoene synthase: crtB.
* Enzyme N6-(dihydrolipoyl)lysine + NAD+ <=> Enzyme N6-(lipoyl)lysine + NADH + H+ (R07618, EC 1.8.1.4). Catalysed by dihydrolipoyl dehydrogenase: lpd.
* Long-chain acyl-[acyl-carrier protein] + NAD+ <=> Long-chain trans-2-enoyl-[acyl-carrier protein] + NADH + H+ (R13261, EC 1.3.1.118). Catalysed by meromycolic acid enoyl-[acyl-carrier protein] reductase: fabI.

Other genes on the map:
* ppdK (YM304_22750): pyruvate, orthophosphate dikinase [K01006; EC 2.7.9.1]
* plsX (YM304_18650): phosphate acyltransferase [K03621; EC 2.3.1.274]

This pathway is Biosynthesis of secondary metabolites - Ilumatobacter coccineus.
KEGG pathway aym01110

Modules complete in this genome:
* Valine/isoleucine biosynthesis, pyruvate => valine / 2-oxobutanoate => isoleucine (M00019)
* Cysteine biosynthesis, serine => cysteine (M00021)
* Tryptophan biosynthesis, chorismate => tryptophan (M00023)
* Lycopene biosynthesis, geranylgeranyl-PP => lycopene (M00097)
* Leucine biosynthesis, 2-oxoisovalerate => 2-oxoisocaproate (M00432)
* dTDP-L-Rha biosynthesis, Glc-1P => dTDP-L-Rha (M00793)
* Zeaxanthin biosynthesis, lycopene => beta-carotene => zeaxanthin (M01045)
